One subsystem of Pseudomonas aeruginosa PAO1 SEED model (binfalse/BiVeS-SBML), a genome-scale metabolic model of Pseudomonas aeruginosa PAO1: 3 reactions and 2 genes.

- NADH + H+ + 2-C-methyl-D-erythritol2-4-cyclodiphosphate → H2O + NAD + 1-Hydroxy-2-methyl-2-butenyl 4-diphosphate in the cytosol. MECDPDH, encoded by peg.3802.
- NADH + H+ + 1-Hydroxy-2-methyl-2-butenyl 4-diphosphate → H2O + NAD + Isopentenyldiphosphate in the cytosol. 1-hydroxy-2-methyl-2-(E)-butenyl 4-diphosphate reductase (ipdp) (EC 1.17.1.2), encoded by peg.4557.
- NADH + H+ + 1-Hydroxy-2-methyl-2-butenyl 4-diphosphate → H2O + NAD + DMAPP in the cytosol. 1-hydroxy-2-methyl-2-(E)-butenyl 4-diphosphate reductase (dmpp) (EC 1.17.1.2), encoded by peg.4557.

Genes: peg.4557, peg.3802

Subsystem: Isoprenoid Biosynthesis